A KEGG organism pathway
Organism: Lactococcus lactis subsp. cremoris SK11 (Prokaryotes > Bacteria > Bacilli > Lactococcus)
The steps and any description are KEGG's general ones. This genome's genes are matched to them by orthology.

[Interactions and regulation (reference wiring, genes placed by orthology)]
- Oxygen activates LACR_1844 [ciaH].
- LACR_1844 [ciaH] activates LACR_1845 [ciaR] by phosphorylation.
- LACR_0270 [luxS] is linked to R-THMF (relation type not given).

[Genes]
- LACR_0270: LuxS protein, autoinducer AI2 synthesis protein [K07173; EC 4.4.1.21]
- LACR_1560: anthranilate synthase, component I [K01657; EC 4.1.3.27]
- LACR_1559: anthranilate synthase, component II [K01658; EC 4.1.3.27]
- LACR_0102: 3-deoxy-D-arabinoheptulosonate-7-phosphate synthase [K01626; EC 2.5.1.54]
- LACR_1412: glutamate:gamma-aminobutyrate antiporter, GGA family [K20265]
- LACR_1955: Acyl-CoA synthetase (AMP-forming)/AMP-acid ligase II [K01897; EC 6.2.1.3]
- LACR_1919: hypothetical protein [K09936]
- LACR_1844: Signal transduction histidine kinase [K14982; EC 2.7.13.3]
- LACR_1845: DNA-binding response regulator, OmpR family (Rec-wHTH domains) [K14983]
- LACR_0389: ABC-type oligopeptide transport system, periplasmic component [K15580]
- LACR_0390: ABC-type oligopeptide transport system, periplasmic component [K15580]
- LACR_0536: ABC-type oligopeptide transport system, periplasmic component [K15580]
- LACR_0391: ABC-type dipeptide/oligopeptide/nickel transport system, permease component [K15581]
- LACR_0392: ABC-type dipeptide/oligopeptide/nickel transport system, permease component [K15582]
- LACR_0393: ABC-type dipeptide/oligopeptide/nickel transport system, ATPase component [K15583]
- LACR_0394: ABC-type oligopeptide transport system, ATPase component [K10823]
- LACR_2452: ComX [K12296]
- LACR_A02: bacteriocin-processing peptidase. Cysteine peptidase. MEROPS family C39 [K20344]
- LACR_A01: lactococcin A ABC transporter permease protein [K20345]
- LACR_D17: ABC-type oligopeptide transport system, periplasmic component [K02035]
- LACR_2026: ABC-type oligopeptide transport system, periplasmic component [K02035]
- LACR_D19: ABC-type dipeptide/oligopeptide/nickel transport system, permease component [K02033]
- LACR_2028: ABC-type dipeptide/oligopeptide/nickel transport system, permease component [K02033]
- LACR_D18: ABC-type dipeptide/oligopeptide/nickel transport system, permease component [K02034]
- LACR_2027: ABC-type dipeptide/oligopeptide/nickel transport system, permease component [K02034]
- LACR_D21: ABC-type dipeptide/oligopeptide/nickel transport system, ATPase component [K02031]
- LACR_2030: ABC-type dipeptide/oligopeptide/nickel transport system, ATPase component [K02031]
- LACR_2029: ABC-type oligopeptide transport system, ATPase component [K02032]
- LACR_D20: ABC-type oligopeptide transport system, ATPase component [K02032]
- LACR_D03: tagatose-bisphosphate aldolase [K01635; EC 4.1.2.40]
- LACR_0588: Preprotein translocase subunit YidC [K03217]
- LACR_0130: Preprotein translocase subunit YidC [K03217]
- LACR_2407: Preprotein translocase subunit SecE [K03073]
- LACR_1014: Preprotein translocase subunit SecG [K03075]
- LACR_2381: protein translocase subunit secY/sec61 alpha [K03076]
- LACR_2436: protein translocase subunit yajC [K03210]
- LACR_0101: protein translocase subunit secA [K03070; EC 7.4.2.8]
- LACR_1725: signal recognition particle subunit FFH/SRP54 (srp54) [K03106; EC 3.6.5.4]

Name of this pathway: Quorum sensing - Lactococcus lactis subsp. cremoris SK11
KEGG pathway llc02024
Class: Cellular Processes > Cellular community - prokaryotes
